Microbial metabolism in diverse environments - Agarivorans sp. OAG1 (part 1 of 2)
KEGG pathway agar01120
Organism: Agarivorans sp. OAG1 (Prokaryotes > Bacteria > other Gammaproteobacteria > Agarivorans)
The steps and any description are KEGG's general ones. This genome's genes are matched to them by orthology.
Class: Pathway map

Methylcitrate cycle (module M00982, complete in this genome)
Step 1: Oxaloacetate + Propanoyl-CoA <=> 2-Methylcitrate. 2-Methylcitrate + CoA <=> Propanoyl-CoA + Oxaloacetate + H2O (R00931, EC 2.3.3.5). Catalysed by 2-methylcitrate synthase: OAG1_00650.
Step 2: 2-Methylcitrate <=> 2-Methyl-trans-aconitate. 2-Methylcitrate <=> 2-Methyl-trans-aconitate + H2O (R11263, EC 4.2.1.117). Catalysed by 2-methylcitrate dehydratase (2-methyl-trans-aconitate forming): acnD (OAG1_00640).
Step 3: 2-Methyl-trans-aconitate <=> (Z)-But-2-ene-1,2,3-tricarboxylate (R11264, EC 5.3.3.-). Catalysed by 2-methylaconitate isomerase: OAG1_00630.
Step 4: (Z)-But-2-ene-1,2,3-tricarboxylate <=> (2S,3R)-3-Hydroxybutane-1,2,3-tricarboxylate. (2S,3R)-3-Hydroxybutane-1,2,3-tricarboxylate <=> (Z)-But-2-ene-1,2,3-tricarboxylate + H2O (R04425, EC 4.2.1.99). Catalysed by aconitate hydratase 2 / 2-methylisocitrate dehydratase: acnB (OAG1_34980).
Step 5: (2S,3R)-3-Hydroxybutane-1,2,3-tricarboxylate <=> Succinate. (2S,3R)-3-Hydroxybutane-1,2,3-tricarboxylate <=> Pyruvate + Succinate (R00409, EC 4.1.3.30). Catalysed by isocitrate/methylisocitrate lyase: OAG1_14760; methylisocitrate lyase: prpB (OAG1_00660).
Step 6: Succinate <=> Fumarate. Quinone + Succinate <=> Hydroquinone + Fumarate (R02164, EC 1.3.5.1). Catalysed by succinate dehydrogenase flavoprotein subunit: sdhA (OAG1_18150); succinate dehydrogenase iron-sulfur subunit: OAG1_18160; succinate dehydrogenase cytochrome b subunit: OAG1_18130; succinate dehydrogenase membrane anchor subunit: OAG1_18140; succinate dehydrogenase flavoprotein subunit: frdA (OAG1_05090); succinate dehydrogenase iron-sulfur subunit: OAG1_05080; succinate dehydrogenase subunit C: OAG1_05070; succinate dehydrogenase subunit D: OAG1_05060.
Step 7: Fumarate <=> (S)-Malate. (S)-Malate <=> Fumarate + H2O (R01082, EC 4.2.1.2). Catalysed by fumarate hydratase, class I: OAG1_19050.
Step 8: (S)-Malate <=> Oxaloacetate. (S)-Malate + NAD+ <=> Oxaloacetate + NADH + H+ (R00342, EC 1.1.1.37). Catalysed by malate dehydrogenase: mdh (OAG1_34880).

Pentose phosphate pathway, non-oxidative phase, fructose-6P => ribose-5P (module M00007, complete in this genome)
Step 1: D-Fructose 6-phosphate + D-Glyceraldehyde 3-phosphate <=> D-Erythrose 4-phosphate + D-Xylulose 5-phosphate (R01067, EC 2.2.1.1). Catalysed by transketolase: tkt (OAG1_34430), tkt1 (OAG1_38890).
Step 2: D-Erythrose 4-phosphate + D-Fructose 6-phosphate <=> Sedoheptulose 7-phosphate + D-Glyceraldehyde 3-phosphate. Sedoheptulose 7-phosphate + D-Glyceraldehyde 3-phosphate <=> D-Erythrose 4-phosphate + D-Fructose 6-phosphate (R08575, EC 2.2.1.2). Catalysed by transaldolase: tal (OAG1_38880).
Step 3: Sedoheptulose 7-phosphate + D-Glyceraldehyde 3-phosphate <=> D-Ribose 5-phosphate + D-Xylulose 5-phosphate (R01641, EC 2.2.1.1). Catalysed by transketolase: tkt, tkt1.
Step 4: D-Xylulose 5-phosphate <=> D-Ribulose 5-phosphate. D-Ribulose 5-phosphate <=> D-Xylulose 5-phosphate (R01529, EC 5.1.3.1). Catalysed by ribulose-phosphate 3-epimerase: rpe (OAG1_36260).
Step 5: D-Ribulose 5-phosphate <=> D-Ribose 5-phosphate. D-Ribose 5-phosphate <=> D-Ribulose 5-phosphate (R01056, EC 5.3.1.6). Catalysed by ribose 5-phosphate isomerase A: rpiA (OAG1_33970).

Assimilatory sulfate reduction, sulfate => H2S (module M00176, complete in this genome)
Step 1: Sulfate <=> Adenylyl sulfate. ATP + Sulfate <=> Diphosphate + Adenylyl sulfate (R00529, EC 2.7.7.4). Catalysed by sulfate adenylyltransferase subunit 1: OAG1_15400; sulfate adenylyltransferase subunit 2: cysD (OAG1_15390).
Step 2: Adenylyl sulfate <=> 3'-Phosphoadenylyl sulfate. ATP + Adenylyl sulfate <=> ADP + 3'-Phosphoadenylyl sulfate (R00509, EC 2.7.1.25). Catalysed by adenylylsulfate kinase: cysC (OAG1_15420).
Step 3: 3'-Phosphoadenylyl sulfate <=> Sulfite. Thioredoxin + 3'-Phosphoadenylyl sulfate <=> Thioredoxin disulfide + Sulfite + Adenosine 3',5'-bisphosphate (R02021, EC 1.8.4.8). Catalysed by phosphoadenosine phosphosulfate reductase: cysH (OAG1_05940).
Step 4: Sulfite <=> Hydrogen sulfide. Hydrogen sulfide + 3 NADP+ + 3 H2O <=> Sulfite + 3 NADPH + 3 H+ (R00858, EC 1.8.1.2). Catalysed by sulfite reductase (NADPH) flavoprotein alpha-component: cysJ (OAG1_05920); sulfite reductase (NADPH) hemoprotein beta-component: cysI (OAG1_05930).

Dissimilatory nitrate reduction, nitrate => ammonia (module M00530, complete in this genome)
Step 1: Nitrate => Nitrite. Nitrite + Acceptor + H2O <=> Nitrate + Reduced acceptor (R00798, EC 1.7.99.-). Catalysed by assimilatory nitrate reductase catalytic subunit: narB (OAG1_11030); nitrate reductase (cytochrome): napA (OAG1_19390); nitrate reductase (cytochrome), electron transfer subunit: napB (OAG1_19400). Alternatively: 2 Ferrocytochrome + Nitrate <=> 2 Ferricytochrome + Nitrite + H2O (R03071, EC 1.9.6.1). Catalysed by nitrate reductase (cytochrome): napA.
Step 2: Nitrite <=> Ammonia. Ammonia + 3 NAD+ + 2 H2O <=> Nitrite + 3 NADH + 3 H+ (R00787, EC 1.7.1.15). Catalysed by nitrite reductase (NADH) large subunit: nirB (OAG1_01040), nasB (OAG1_37160); nitrite reductase (NADH) small subunit: nirD_1 (OAG1_01050), nirD_2 (OAG1_37170).

Phosphate acetyltransferase-acetate kinase pathway, acetyl-CoA => acetate (module M00579, complete in this genome)
Step 1: Acetyl-CoA <=> Acetyl phosphate. Acetyl-CoA + Orthophosphate <=> CoA + Acetyl phosphate (R00230, EC 2.3.1.8). Catalysed by phosphate acetyltransferase: OAG1_29080.
Step 2: Acetyl phosphate <=> Acetate. ATP + Acetate <=> ADP + Acetyl phosphate (R00315, EC 2.7.2.1). Catalysed by acetate kinase: ackA (OAG1_29070).

Reductive pentose phosphate cycle (Calvin cycle) (module M00165, partly present)
Step 1: CO2 + D-Ribulose 1,5-bisphosphate <=> 3-Phospho-D-glycerate. Reaction R00024. No gene is listed for this step.
Step 2: 3-Phospho-D-glycerate <=> 3-Phospho-D-glyceroyl phosphate. ATP + 3-Phospho-D-glycerate <=> ADP + 3-Phospho-D-glyceroyl phosphate (R01512, EC 2.7.2.3). Catalysed by phosphoglycerate kinase: pgk (OAG1_34410).
Step 3: 3-Phospho-D-glyceroyl phosphate <=> D-Glyceraldehyde 3-phosphate. D-Glyceraldehyde 3-phosphate + Orthophosphate + NAD+ <=> 3-Phospho-D-glyceroyl phosphate + NADH + H+ (R01061, EC 1.2.1.12). Catalysed by glyceraldehyde 3-phosphate dehydrogenase (phosphorylating): gapA (OAG1_22110).
Step 4: D-Glyceraldehyde 3-phosphate <=> Glycerone phosphate (R01015, EC 5.3.1.1). Catalysed by triosephosphate isomerase (TIM): tpiA-1 (OAG1_21280).
Step 5: D-Glyceraldehyde 3-phosphate + Glycerone phosphate <=> D-Fructose 1,6-bisphosphate. D-Fructose 1,6-bisphosphate <=> Glycerone phosphate + D-Glyceraldehyde 3-phosphate (R01068, EC 4.1.2.13). Catalysed by fructose-bisphosphate aldolase, class II: fbaA (OAG1_34400).
Step 6: D-Fructose 1,6-bisphosphate <=> D-Fructose 6-phosphate. D-Fructose 1,6-bisphosphate + H2O <=> D-Fructose 6-phosphate + Orthophosphate (R00762, EC 3.1.3.11). Catalysed by fructose-1,6-bisphosphatase II: glpX (OAG1_37100); fructose-1,6-bisphosphatase I: fbp (OAG1_18610).
Step 7: D-Fructose 6-phosphate + D-Glyceraldehyde 3-phosphate <=> D-Erythrose 4-phosphate + D-Xylulose 5-phosphate. Reaction R01067 (tkt, tkt1), as in step 1 of module M00007.
Step 8: D-Erythrose 4-phosphate + Glycerone phosphate <=> Sedoheptulose 1,7-bisphosphate. Sedoheptulose 1,7-bisphosphate <=> Glycerone phosphate + D-Erythrose 4-phosphate (R01829, EC 4.1.2.13). Catalysed by fructose-bisphosphate aldolase, class II: fbaA.
Step 9: From the product of step 7: D-Erythrose 4-phosphate + D-Fructose 6-phosphate <=> Sedoheptulose 7-phosphate + D-Glyceraldehyde 3-phosphate. Reaction R08575 (tal), as in step 2 of module M00007.
Step 10: From the product of step 8: Sedoheptulose 1,7-bisphosphate <=> Sedoheptulose 7-phosphate. Reaction R01845. No gene is listed for this step.
Step 11: Sedoheptulose 7-phosphate + D-Glyceraldehyde 3-phosphate <=> D-Ribose 5-phosphate + D-Xylulose 5-phosphate. Reaction R01641 (tkt, tkt1), as in step 3 of module M00007.
Step 12: D-Ribose 5-phosphate <=> D-Ribulose 5-phosphate. Reaction R01056 (rpiA), as in step 5 of module M00007.
Step 13: From the product of step 11: D-Xylulose 5-phosphate <=> D-Ribulose 5-phosphate. Reaction R01529 (rpe), as in step 4 of module M00007.
Step 14: D-Ribulose 5-phosphate <=> D-Ribulose 1,5-bisphosphate. ATP + D-Ribulose 5-phosphate <=> ADP + D-Ribulose 1,5-bisphosphate (R01523, EC 2.7.1.19). Catalysed by phosphoribulokinase: OAG1_36150.

Reductive citrate cycle (Arnon-Buchanan cycle) (module M00173, partly present)
Step 1: Acetyl-CoA <=> Pyruvate. Reaction R01196 or R10866. No gene is listed for this step.
Step 2: Pyruvate <=> Phosphoenolpyruvate. Reaction R00199 or R00206. No gene is listed for this step.
Step 3: Phosphoenolpyruvate <=> Oxaloacetate. Orthophosphate + Oxaloacetate <=> H2O + Phosphoenolpyruvate + CO2 (R00345, EC 4.1.1.31). Catalysed by phosphoenolpyruvate carboxylase: ppc (OAG1_36810).
Step 4: Oxaloacetate <=> (S)-Malate. Reaction R00342 (mdh), as in step 8 of module M00982.
Step 5: (S)-Malate <=> Fumarate. Reaction R01082 (OAG1_19050), as in step 7 of module M00982.
Step 6: Fumarate <=> Succinate. Reaction R02164 (sdhA, OAG1_18160, OAG1_18130, OAG1_18140, frdA, OAG1_05080, OAG1_05070, OAG1_05060), as in step 6 of module M00982.
Step 7: Succinate <=> Succinyl-CoA. ATP + Succinate + CoA <=> ADP + Orthophosphate + Succinyl-CoA (R00405, EC 6.2.1.5). Catalysed by succinyl-CoA synthetase alpha subunit: OAG1_18200; succinyl-CoA synthetase beta subunit: sucC (OAG1_18190).
Step 8: Succinyl-CoA <=> 2-Oxoglutarate. Reaction R01197. No gene is listed for this step.
Step 9: 2-Oxoglutarate <=> Isocitrate. Isocitrate + NADP+ <=> 2-Oxoglutarate + CO2 + NADPH + H+ (R00267, EC 1.1.1.42). Catalysed by isocitrate dehydrogenase: OAG1_23090, icd (OAG1_32840).
Step 10: Isocitrate <=> cis-Aconitate. Isocitrate <=> cis-Aconitate + H2O (R01900, EC 4.2.1.3). Catalysed by aconitate hydratase 2 / 2-methylisocitrate dehydratase: acnB.
Step 11: cis-Aconitate <=> Citrate. Citrate <=> cis-Aconitate + H2O (R01325, EC 4.2.1.3). Catalysed by aconitate hydratase 2 / 2-methylisocitrate dehydratase: acnB.
Step 12: Citrate <=> (3S)-Citryl-CoA. Reaction R01322. No gene is listed for this step.
Step 13: (3S)-Citryl-CoA <=> Oxaloacetate + Acetyl-CoA. Reaction R00354. No gene is listed for this step.

Formaldehyde assimilation, serine pathway (module M00346, partly present)
Step 1: Glycine <=> L-Serine. 5,10-Methylenetetrahydrofolate + Glycine + H2O <=> Tetrahydrofolate + L-Serine (R00945, EC 2.1.2.1). Catalysed by glycine hydroxymethyltransferase: glyA (OAG1_11420).
Step 2: L-Serine <=> Hydroxypyruvate. L-Serine + Glyoxylate <=> Hydroxypyruvate + Glycine (R00588, EC 2.6.1.45). Catalysed by alanine-glyoxylate transaminase / serine-glyoxylate transaminase / serine-pyruvate transaminase: OAG1_36090.
Step 3: Hydroxypyruvate <=> D-Glycerate. D-Glycerate + NAD+ <=> Hydroxypyruvate + NADH + H+ (R01388, EC 1.1.1.29). Catalysed by glycerate dehydrogenase: OAG1_05460.
Step 4: D-Glycerate <=> 2-Phospho-D-glycerate. D-Glycerate + ATP <=> 2-Phospho-D-glycerate + ADP (R08572, EC 2.7.1.165). Catalysed by glycerate 2-kinase: glxK (OAG1_37960).
Step 5: 2-Phospho-D-glycerate <=> Phosphoenolpyruvate. 2-Phospho-D-glycerate <=> Phosphoenolpyruvate + H2O (R00658, EC 4.2.1.11). Catalysed by enolase 1/2/3: eno (OAG1_12830).
Step 6: Phosphoenolpyruvate <=> Oxaloacetate. Reaction R00345 (ppc), as in step 3 of module M00173.
Step 7: Oxaloacetate <=> (S)-Malate. Reaction R00342 (mdh), as in step 8 of module M00982.
Step 8: (S)-Malate <=> L-Malyl-CoA. Reaction R01256. No gene is listed for this step.
Step 9: L-Malyl-CoA <=> Glyoxylate. Reaction R00473. No gene is listed for this step.
Step 10: Glyoxylate <=> Glycine. Reaction R00588 (OAG1_36090), as in step 2 of module M00346.

Pentose phosphate pathway (Pentose phosphate cycle) (module M00004, partly present)
Step 1: beta-D-Glucose 6-phosphate <=> D-Glucono-1,5-lactone 6-phosphate. Reaction R02736 or R10907. No gene is listed for this step.
Step 2: D-Glucono-1,5-lactone 6-phosphate <=> 6-Phospho-D-gluconate. Reaction R02035. No gene is listed for this step.
Step 3: 6-Phospho-D-gluconate <=> D-Ribulose 5-phosphate. Reaction R01528 or R10221. No gene is listed for this step.
Step 4: D-Ribulose 5-phosphate <=> D-Xylulose 5-phosphate. Reaction R01529 (rpe), as in step 4 of module M00007.
Step 5: From the product of step 3: D-Ribulose 5-phosphate <=> D-Ribose 5-phosphate. Reaction R01056 (rpiA), as in step 5 of module M00007.
Step 6: D-Ribose 5-phosphate + D-Xylulose 5-phosphate <=> Sedoheptulose 7-phosphate + D-Glyceraldehyde 3-phosphate. Reaction R01641 (tkt, tkt1), as in step 3 of module M00007.
Step 7: Sedoheptulose 7-phosphate + D-Glyceraldehyde 3-phosphate <=> D-Erythrose 4-phosphate + D-Fructose 6-phosphate. Reaction R08575 (tal), as in step 2 of module M00007.
Step 8: D-Erythrose 4-phosphate + D-Xylulose 5-phosphate <=> D-Fructose 6-phosphate + D-Glyceraldehyde 3-phosphate. Reaction R01067 (tkt, tkt1), as in step 1 of module M00007.
Step 9: D-Fructose 6-phosphate <=> alpha-D-Glucose 6-phosphate. alpha-D-Glucose 6-phosphate <=> D-Fructose 6-phosphate (R13199, EC 5.3.1.9). Catalysed by glucose-6-phosphate isomerase: pgi (OAG1_41610).
Step 10: alpha-D-Glucose 6-phosphate <=> beta-D-Glucose 6-phosphate (R02739, EC 5.1.3.15, 5.3.1.9). Catalysed by glucose-6-phosphate 1-epimerase: yeaD (OAG1_22120); glucose-6-phosphate isomerase: pgi.

Semi-phosphorylative Entner-Doudoroff pathway, gluconate => glycerate-3P (module M00308, partly present)
Step 1: D-Gluconic acid <=> 2-Dehydro-3-deoxy-D-gluconate. Reaction R01538. No gene is listed for this step.
Step 2: 2-Dehydro-3-deoxy-D-gluconate <=> 2-Dehydro-3-deoxy-6-phospho-D-gluconate. ATP + 2-Dehydro-3-deoxy-D-gluconate <=> ADP + 2-Dehydro-3-deoxy-6-phospho-D-gluconate (R01541, EC 2.7.1.45). Catalysed by 2-dehydro-3-deoxygluconokinase: OAG1_24490, OAG1_34190.
Step 3: 2-Dehydro-3-deoxy-6-phospho-D-gluconate <=> D-Glyceraldehyde 3-phosphate + Pyruvate (R05605, EC 4.1.2.14). Catalysed by 2-dehydro-3-deoxyphosphogluconate aldolase / (4S)-4-hydroxy-2-oxoglutarate aldolase: OAG1_24480, OAG1_34200.
Step 4: D-Glyceraldehyde 3-phosphate <=> 3-Phospho-D-glyceroyl phosphate. Reaction R01061 (gapA), as in step 3 of module M00165.
Step 5: 3-Phospho-D-glyceroyl phosphate <=> 3-Phospho-D-glycerate. Reaction R01512 (pgk), as in step 2 of module M00165.

Further reactions
Acetyl-CoA <=> Malonyl-CoA. ATP + Acetyl-CoA + HCO3- <=> ADP + Orthophosphate + Malonyl-CoA (R00742, EC 6.4.1.2). Catalysed by acetyl-CoA carboxylase, biotin carboxylase subunit: accC (OAG1_04680); acetyl-CoA carboxylase carboxyl transferase subunit alpha: accA (OAG1_26520); acetyl-CoA carboxylase carboxyl transferase subunit beta: accD (OAG1_16760); acetyl-CoA carboxylase biotin carboxyl carrier protein: accB (OAG1_04690).
3-Hydroxypropionyl-CoA <=> Propenoyl-CoA. 3-Hydroxypropionyl-CoA <=> Propenoyl-CoA + H2O (R03045, EC 4.2.1.17). Catalysed by 3-hydroxyacyl-CoA dehydrogenase / enoyl-CoA hydratase / 3-hydroxybutyryl-CoA epimerase: fadJ (OAG1_16570); 3-hydroxyacyl-CoA dehydrogenase / enoyl-CoA hydratase / 3-hydroxybutyryl-CoA epimerase / enoyl-CoA isomerase: fadB (OAG1_00190).
Propenoyl-CoA <=> Propanoyl-CoA. Propanoyl-CoA + NADP+ <=> Propenoyl-CoA + NADPH + H+ (R00919, EC 1.3.1.-). Catalysed by acrylyl-CoA reductase (NADPH): OAG1_24620.
Crotonoyl-CoA <=> (S)-3-Hydroxybutanoyl-CoA. (S)-3-Hydroxybutanoyl-CoA <=> Crotonoyl-CoA + H2O (R03026, EC 4.2.1.17). Catalysed by 3-hydroxyacyl-CoA dehydrogenase / enoyl-CoA hydratase / 3-hydroxybutyryl-CoA epimerase: fadJ; 3-hydroxyacyl-CoA dehydrogenase / enoyl-CoA hydratase / 3-hydroxybutyryl-CoA epimerase / enoyl-CoA isomerase: fadB.
(S)-3-Hydroxybutanoyl-CoA <=> Acetoacetyl-CoA. (S)-3-Hydroxybutanoyl-CoA + NAD+ <=> Acetoacetyl-CoA + NADH + H+ (R01975, EC 1.1.1.35). Catalysed by 3-hydroxyacyl-CoA dehydrogenase / enoyl-CoA hydratase / 3-hydroxybutyryl-CoA epimerase: fadJ; 3-hydroxyacyl-CoA dehydrogenase / enoyl-CoA hydratase / 3-hydroxybutyryl-CoA epimerase / enoyl-CoA isomerase: fadB.
Acetoacetyl-CoA <=> Acetyl-CoA. 2 Acetyl-CoA <=> CoA + Acetoacetyl-CoA (R00238, EC 2.3.1.16). Catalysed by acetyl-CoA acyltransferase: fadA (OAG1_00180), fadI (OAG1_16560).
4-Hydroxy-2-oxopentanoate <=> Pyruvate + Acetaldehyde. Acetaldehyde + Pyruvate <=> 4-Hydroxy-2-oxopentanoate (R00750, EC 4.1.3.39). Catalysed by 4-hydroxy 2-oxovalerate aldolase: OAG1_15480.
Acetaldehyde <=> Acetyl-CoA. Acetaldehyde + CoA + NAD+ <=> Acetyl-CoA + NADH + H+ (R00228, EC 1.2.1.10). Catalysed by acetaldehyde dehydrogenase / alcohol dehydrogenase: OAG1_28700.
Oxaloacetate + Acetyl-CoA <=> Citrate. Citrate + CoA <=> Acetyl-CoA + H2O + Oxaloacetate (R00351, EC 2.3.3.1, 2.3.3.5). Catalysed by citrate synthase: OAG1_18120; 2-methylcitrate synthase: OAG1_00650.
Isocitrate <=> Oxalosuccinate. Isocitrate + NADP+ <=> Oxalosuccinate + NADPH + H+ (R01899, EC 1.1.1.42). Catalysed by isocitrate dehydrogenase: OAG1_23090, icd.
Oxalosuccinate <=> 2-Oxoglutarate. Oxalosuccinate <=> 2-Oxoglutarate + CO2 (R00268, EC 1.1.1.42). Catalysed by isocitrate dehydrogenase: OAG1_23090, icd.
2-Oxoglutarate <=> L-Glutamate. L-Glutamate + NADP+ + H2O <=> 2-Oxoglutarate + Ammonia + NADPH + H+ (R00248, EC 1.4.1.13). Catalysed by glutamate synthase (NADPH) large chain: OAG1_22920; glutamate synthase (NADPH) small chain: gltD (OAG1_22910).
5-Aminopentanoate <=> 5-Oxopentanoate. 5-Aminopentanoate + 2-Oxoglutarate <=> 5-Oxopentanoate + L-Glutamate (R02274, EC 2.6.1.48). Catalysed by 4-aminobutyrate aminotransferase / (S)-3-amino-2-methylpropionate transaminase / 5-aminovalerate transaminase: OAG1_19870.
5-Oxopentanoate <=> Glutarate. 5-Oxopentanoate + NAD+ + H2O <=> Glutarate + NADH + H+ (R02401, EC 1.2.1.20). Catalysed by succinate-semialdehyde dehydrogenase / glutarate-semialdehyde dehydrogenase: gabD (OAG1_19860).
(S)-2-Hydroxyglutarate <=> 2-Oxoglutarate. (S)-2-Hydroxyglutarate + Quinone <=> 2-Oxoglutarate + Hydroquinone (R12217, EC 1.1.5.13). Catalysed by (S)-2-hydroxyglutarate dehydrogenase: OAG1_11320.
L-Lysine <=> D-Lysine (R00460, EC 5.1.1.10). Catalysed by amino-acid racemase: OAG1_01320.
5-Carboxy-2-pentenoyl-CoA <=> (3S)-3-Hydroxyadipyl-CoA. 5-Carboxy-2-pentenoyl-CoA + H2O <=> (3S)-3-Hydroxyadipyl-CoA (R06942, EC 4.2.1.17). Catalysed by 3-hydroxyacyl-CoA dehydrogenase / enoyl-CoA hydratase / 3-hydroxybutyryl-CoA epimerase: fadJ; 3-hydroxyacyl-CoA dehydrogenase / enoyl-CoA hydratase / 3-hydroxybutyryl-CoA epimerase / enoyl-CoA isomerase: fadB.
(3S)-3-Hydroxyadipyl-CoA <=> 3-Oxoadipyl-CoA. (3S)-3-Hydroxyadipyl-CoA + NAD+ <=> 3-Oxoadipyl-CoA + NADH + H+ (R06941, EC 1.1.1.35). Catalysed by 3-hydroxyacyl-CoA dehydrogenase / enoyl-CoA hydratase / 3-hydroxybutyryl-CoA epimerase: fadJ; 3-hydroxyacyl-CoA dehydrogenase / enoyl-CoA hydratase / 3-hydroxybutyryl-CoA epimerase / enoyl-CoA isomerase: fadB.
3-Oxoadipyl-CoA <=> Succinyl-CoA. Succinyl-CoA + Acetyl-CoA <=> CoA + 3-Oxoadipyl-CoA (R00829, EC 2.3.1.16). Catalysed by acetyl-CoA acyltransferase: fadA, fadI.
Acetate <=> Acetyl-CoA. ATP + Acetate + CoA <=> AMP + Diphosphate + Acetyl-CoA (R00235, EC 6.2.1.1). Catalysed by acetyl-CoA synthetase: acsA (OAG1_04770).
10-Formyltetrahydrofolate <=> 5,10-Methenyltetrahydrofolate. 5,10-Methenyltetrahydrofolate + H2O <=> 10-Formyltetrahydrofolate + H+ (R01655, EC 3.5.4.9). Catalysed by methylenetetrahydrofolate dehydrogenase (NADP+) / methenyltetrahydrofolate cyclohydrolase: folD (OAG1_26210).
5,10-Methenyltetrahydrofolate <=> 5,10-Methylenetetrahydrofolate. 5,10-Methylenetetrahydrofolate + NADP+ <=> 5,10-Methenyltetrahydrofolate + NADPH (R01220, EC 1.5.1.5). Catalysed by methylenetetrahydrofolate dehydrogenase (NADP+) / methenyltetrahydrofolate cyclohydrolase: folD.
5,10-Methylenetetrahydrofolate <=> 5-Methyltetrahydrofolate. 5-Methyltetrahydrofolate + NAD+ <=> 5,10-Methylenetetrahydrofolate + NADH + H+ (R07168, EC 1.5.1.54). Catalysed by methylenetetrahydrofolate reductase (NADH): metF (OAG1_36840).
(2R)-3-Sulfolactate <=> 3-Sulfopyruvate. (2R)-3-Sulfolactate + NAD+ <=> 3-Sulfopyruvate + NADH + H+ (R07136, EC 1.1.1.337, 1.1.1.37). Catalysed by malate dehydrogenase: mdh; L-2-hydroxycarboxylate dehydrogenase (NAD+): OAG1_18420.
L-Aspartate <=> 4-Phospho-L-aspartate. ATP + L-Aspartate <=> ADP + 4-Phospho-L-aspartate (R00480, EC 2.7.2.4). Catalysed by aspartate kinase: OAG1_12970; bifunctional aspartokinase / homoserine dehydrogenase 1: thrA (OAG1_34600); bifunctional aspartokinase / homoserine dehydrogenase 2: metL (OAG1_03800).
4-Phospho-L-aspartate <=> L-Aspartate 4-semialdehyde. L-Aspartate 4-semialdehyde + Orthophosphate + NADP+ <=> 4-Phospho-L-aspartate + NADPH + H+ (R02291, EC 1.2.1.11). Catalysed by aspartate-semialdehyde dehydrogenase: asd-1 (OAG1_00510), asd-2 (OAG1_16730).
5-Carboxymethyl-2-hydroxymuconate <=> 5-Carboxy-2-oxohept-3-enedioate (R04379, EC 5.3.3.10). Catalysed by 5-carboxymethyl-2-hydroxymuconate isomerase: OAG1_06620, hpcD (OAG1_32960).
3-Oxopropanoate <=> Acetyl-CoA. 3-Oxopropanoate + CoA + NAD+ <=> Acetyl-CoA + CO2 + NADH + H+ (R00705, EC 1.2.1.18, 1.2.1.27). Catalysed by malonate-semialdehyde dehydrogenase (acetylating) / methylmalonate-semialdehyde dehydrogenase: mmsA1 (OAG1_00250).
3-Oxopropanoate <=> Acetyl-CoA. 3-Oxopropanoate + CoA + NADP+ <=> Acetyl-CoA + CO2 + NADPH + H+ (R00706, EC 1.2.1.18). Catalysed by malonate-semialdehyde dehydrogenase (acetylating) / methylmalonate-semialdehyde dehydrogenase: mmsA1.
D-Fructose 6-phosphate <=> D-Fructose 1,6-bisphosphate. ATP + D-Fructose 6-phosphate <=> ADP + D-Fructose 1,6-bisphosphate (R00756, EC 2.7.1.11). Catalysed by 6-phosphofructokinase 1: pfkA (OAG1_18230).
6-Phospho-D-gluconate <=> 2-Dehydro-3-deoxy-6-phospho-D-gluconate. 6-Phospho-D-gluconate <=> 2-Dehydro-3-deoxy-6-phospho-D-gluconate + H2O (R02036, EC 4.2.1.12). Catalysed by phosphogluconate dehydratase: edd (OAG1_10260).
Oxaloacetate <=> Phosphoenolpyruvate. ATP + Oxaloacetate <=> ADP + Phosphoenolpyruvate + CO2 (R00341, EC 4.1.1.49). Catalysed by phosphoenolpyruvate carboxykinase (ATP): pckA (OAG1_02970).
Sirohydrochlorin <=> Nickel-sirohydrochlorin. Sirohydrochlorin + Nickel(2+) <=> Nickel-sirohydrochlorin + 2 H+ (R11626, EC 4.99.1.11). Catalysed by sirohydrochlorin cobalto/nickelchelatase: OAG1_04300.
Hydroxylamine <=> Nitrite. Hydroxylamine + H2O + 4 Ferricytochrome c <=> Nitrite + 4 Ferrocytochrome c + 5 H+ (R10164, EC 1.7.2.6). Catalysed by hydroxylamine dehydrogenase: OAG1_11090.
Acetaldehyde <=> Acetate. Acetaldehyde + NADP+ + H2O <=> Acetate + NADPH + H+ (R00711, EC 1.2.1.-). Catalysed by aldehyde dehydrogenase: exaC (OAG1_13470).
Acetylene <=> Ethylene. Acetylene + Reduced ferredoxin + 2 H+ + ATP + H2O <=> Ethylene + Oxidized ferredoxin + ADP + Orthophosphate (R05496, EC 1.18.6.1). Catalysed by nitrogenase molybdenum-iron protein alpha chain: OAG1_20070; nitrogenase iron protein NifH: nifH (OAG1_20060); nitrogenase molybdenum-iron protein beta chain: nifK (OAG1_20080).
Glycolaldehyde <=> Glycolate. Glycolaldehyde + NAD+ + H2O <=> Glycolate + NADH + H+ (R01333, EC 1.2.1.21). Catalysed by lactaldehyde dehydrogenase / glycolaldehyde dehydrogenase: aldA (OAG1_06440), OAG1_34240.
Glycolate <=> Glyoxylate. Glycolate + NAD+ <=> Glyoxylate + NADH + H+ (R00717, EC 1.1.1.29). Catalysed by glycerate dehydrogenase: OAG1_05460.
(S)-Malate <=> Glyoxylate. (S)-Malate + CoA <=> Acetyl-CoA + H2O + Glyoxylate (R00472, EC 2.3.3.9). Catalysed by malate synthase: glcB (OAG1_10450).
Pyruvate <=> Phosphoenolpyruvate. ATP + Pyruvate <=> ADP + Phosphoenolpyruvate (R00200, EC 2.7.1.40). Catalysed by pyruvate kinase: pyk-3 (OAG1_34650), OAG1_41720.
Pyruvate <=> Acetyl-CoA. Pyruvate + CoA + NAD+ <=> Acetyl-CoA + CO2 + NADH + H+ (R00209, EC 1.2.1.104). Catalysed by pyruvate dehydrogenase E1 component: OAG1_35020; dihydrolipoyl dehydrogenase: lpdA (OAG1_35000), OAG1_40520; pyruvate dehydrogenase E2 component (dihydrolipoyllysine-residue acetyltransferase): aceF (OAG1_35010).
Pyruvate <=> Acetyl-CoA. Acetyl-CoA + Formate <=> CoA + Pyruvate (R00212, EC 2.3.1.54). Catalysed by formate C-acetyltransferase: OAG1_29020.
Succinate semialdehyde <=> Succinate. Succinate semialdehyde + NAD+ + H2O <=> Succinate + NADH + H+ (R00713, EC 1.2.1.16). Catalysed by succinate-semialdehyde dehydrogenase / glutarate-semialdehyde dehydrogenase: gabD.
Succinate semialdehyde <=> Succinate. Succinate semialdehyde + NADP+ + H2O <=> Succinate + NADPH + H+ (R00714, EC 1.2.1.16, 1.2.1.79). Catalysed by succinate-semialdehyde dehydrogenase / glutarate-semialdehyde dehydrogenase: gabD.
L-Glutamate <=> L-Glutamine. 2 L-Glutamate + NADP+ <=> L-Glutamine + 2-Oxoglutarate + NADPH + H+ (R00114, EC 1.4.1.13). Catalysed by glutamate synthase (NADPH) large chain: OAG1_22920; glutamate synthase (NADPH) small chain: gltD.
L-Glutamate <=> 2-Oxoglutarate. L-Glutamate + NAD+ + H2O <=> 2-Oxoglutarate + Ammonia + NADH + H+ (R00243, EC 1.4.1.2). Catalysed by glutamate dehydrogenase: OAG1_18860.
2-Oxoglutarate <=> Succinyl-CoA. 2-Oxoglutarate + CoA + NAD+ <=> Succinyl-CoA + CO2 + NADH + H+ (R08549, EC 1.2.1.105). Catalysed by 2-oxoglutarate dehydrogenase E1 component: sucA (OAG1_18170); dihydrolipoyl dehydrogenase: lpdA, OAG1_40520; 2-oxoglutarate dehydrogenase E2 component (dihydrolipoamide succinyltransferase): OAG1_18180.
L-Glutamate <=> 4-Aminobutanoate. L-Glutamate <=> 4-Aminobutanoate + CO2 (R00261, EC 4.1.1.15). Catalysed by glutamate decarboxylase: OAG1_19150.
